One subsystem of AGORA2 Christensenellaceae nov ERR1022455, a genome-scale metabolic model of Christensenellaceae nov ERR1022455, version 2.01: 3 reactions and 2 genes.

reaction | equation | compartment | EC | gene rule | PMID
N-acetyl-g-glutamyl-phosphate reductase | 2-acetamido-5-oxopentanoate + NADP+ + phosphate <=> N-acetyl-L-gamma-glutamyl phosphate(3-) + H+ + NADPH | cytosol | 1.2.1.38 | ERR1022455.contigs.RAST.CDS.1837 | -
L-Glutamate 5-Semialdehyde Dehydratase (Spontaneous) | L-Glutamate 5-semialdehyde => 1-Pyrroline-5-carboxylate + H2O + H+ | cytosol | - | - | -
ornithine carbamoyltransferase | Carbamoyl phosphate + Ornithine <=> L-citrulline + H+ + phosphate | cytosol | 2.1.3.3 | ERR1022455.contigs.RAST.CDS.1840 | -

Genes: ERR1022455.contigs.RAST.CDS.1837, ERR1022455.contigs.RAST.CDS.1840

Subsystem: Urea cycle